AGORA 1.03 Enterococcus sp. 7L76: Glycolysis/gluconeogenesis
Organism: Enterococcus sp. 7L76
28 reactions and 41 genes.

1. 6-phospho-beta-glucosidase, EC 3.2.1.86
   H2O + Salicin 6-phosphate → 2-(Hydroxymethyl)phenol + D-Glucose 6-phosphate  (cytosol)
   Genes: 657310.3.peg.1875 or (657310.3.peg.1895 and 657310.3.peg.1896) or 657310.3.peg.1991 or (657310.3.peg.2510 and 657310.3.peg.2511) or 657310.3.peg.2614 or 657310.3.peg.2730 or 657310.3.peg.2864 or 657310.3.peg.603 or 657310.3.peg.887

2. Glucose-6-Phosphate Isomerase, EC 5.3.1.9
   D-Glucose 6-phosphate ⇌ D-Fructose 6-phosphate  (cytosol)

3. Phosphofructokinase, EC 2.7.1.11
   ATP + D-Fructose 6-phosphate → ADP + D-Fructose 1,6-bisphosphate + H+  (cytosol)
   Genes: 657310.3.peg.2304

4. Fructose-Bisphosphate Aldolase, EC 4.1.2.13
   D-Fructose 1,6-bisphosphate ⇌ Dihydroxyacetone phosphate + Glyceraldehyde 3-phosphate  (cytosol)
   Genes: 657310.3.peg.2399

5. Triose-Phosphate Isomerase, EC 5.3.1.1
   Dihydroxyacetone phosphate ⇌ Glyceraldehyde 3-phosphate  (cytosol)
   Genes: 657310.3.peg.314 or 657310.3.peg.595

6. Glyceraldehyde-3-Phosphate Dehydrogenase, EC 1.2.1.12, 1.2.1.59
   Glyceraldehyde 3-phosphate + NAD+ + phosphate ⇌ 3-Phospho-D-glyceroyl phosphate + H+ + NADH  (cytosol)
   Genes: 657310.3.peg.2788 or 657310.3.peg.316

7. Phosphoglycerate Kinase, EC 2.7.2.3
   3-Phospho-D-glycerate + ATP ⇌ 3-Phospho-D-glyceroyl phosphate + ADP  (cytosol)
   Genes: 657310.3.peg.315

8. Fructose-Bisphosphatase, EC 3.1.3.11
   D-Fructose 1,6-bisphosphate + H2O → D-Fructose 6-phosphate + phosphate  (cytosol)
   Genes: 657310.3.peg.2763

9. Phosphoglucomutase, EC 5.4.2.2, 5.4.2.5, 5.4.2.8
   D-Glucose 1-phosphate ⇌ D-Glucose 6-phosphate  (cytosol)

10. Salicin 6 phosphate glucohydrolase
   H2O + Salicin 6-phosphate → 2-(Hydroxymethyl)phenol + beta-D-glucose 6-phosphate  (cytosol)
   Genes: 657310.3.peg.1875 or (657310.3.peg.1895 and 657310.3.peg.1896) or 657310.3.peg.1991 or (657310.3.peg.2510 and 657310.3.peg.2511) or 657310.3.peg.2614 or 657310.3.peg.2730 or 657310.3.peg.2864 or 657310.3.peg.603 or 657310.3.peg.887

11. phosphoglucomutase
   beta D-Glucose 1-phosphate ⇌ beta-D-glucose 6-phosphate  (cytosol)
   Genes: 657310.3.peg.1341 or 657310.3.peg.2138

12. Arbutin 6-phosphate glucohydrolase, EC 3.2.1.86
   Arbutin 6-phosphate + H2O → D-Glucose 6-phosphate + Hydroquinone  (cytosol)
   Genes: 657310.3.peg.1875 or (657310.3.peg.1895 and 657310.3.peg.1896) or 657310.3.peg.1991 or (657310.3.peg.2510 and 657310.3.peg.2511) or 657310.3.peg.2614 or 657310.3.peg.2730 or 657310.3.peg.2864 or 657310.3.peg.603 or 657310.3.peg.887

13. Arbutin 6-phosphate glucohydrolase
   Arbutin 6-phosphate + H2O → beta-D-glucose 6-phosphate + Hydroquinone  (cytosol)
   Genes: 657310.3.peg.1875 or (657310.3.peg.1895 and 657310.3.peg.1896) or 657310.3.peg.1991 or (657310.3.peg.2510 and 657310.3.peg.2511) or 657310.3.peg.2614 or 657310.3.peg.2730 or 657310.3.peg.2864 or 657310.3.peg.603 or 657310.3.peg.887

14. alcohol dehydrogenase (ethanol), EC 1.1.1.1, 1.1.1.71
   ethanol + NAD+ ⇌ acetaldehyde + H+ + NADH  (cytosol)
   Genes: 657310.3.peg.1395 or 657310.3.peg.57 or 657310.3.peg.967

15. 6-phospho-beta-glucosidase
   6-Phospho-beta-D-glucosyl-(1,4)-D-glucose + H2O → D-Glucose 6-phosphate + D-glucose  (cytosol)
   Genes: 657310.3.peg.1875 or (657310.3.peg.1895 and 657310.3.peg.1896) or 657310.3.peg.1991 or (657310.3.peg.2510 and 657310.3.peg.2511) or 657310.3.peg.2614 or 657310.3.peg.2730 or 657310.3.peg.2864 or 657310.3.peg.603 or 657310.3.peg.887

16. aldose 1-epimerase (glucose), reversible
   beta D-glucose ⇌ D-glucose  (cytosol)
   Genes: 657310.3.peg.1342 or 657310.3.peg.1799

17. Hexokinase (D-Glucose:ATP), EC 2.7.1.1, 2.7.1.2
   ATP + D-glucose → ADP + D-Glucose 6-phosphate + H+  (cytosol)
   Genes: 657310.3.peg.1097

18. Enolase, EC 4.2.1.11
   D-Glycerate 2-phosphate ⇌ H2O + Phosphoenolpyruvate  (cytosol)
   Genes: 657310.3.peg.313

19. Pyruvate Kinase, EC 2.7.1.40
   ADP + H+ + Phosphoenolpyruvate → ATP + pyruvate  (cytosol)
   Genes: 657310.3.peg.2305

20. L-Lactate Dehydrogenase, EC 1.1.1.27
   (S)-lactate + NAD+ ⇌ H+ + NADH + pyruvate  (cytosol)
   Genes: 657310.3.peg.1715 or 657310.3.peg.824

21. pyruvate dehydrogenase (lipoamide), EC 1.2.4.1
   H+ + lipoamide + pyruvate → S-Acetyldihydrolipoamide + CO2  (cytosol)

22. pyruvate dehydrogenase (dihydrolipoamide) reversible, EC 2.3.1.12, 2.3.1.168
   S-Acetyldihydrolipoamide + CoA ⇌ Acetyl-CoA + dihydrolipoamide  (cytosol)
   Genes: 657310.3.peg.2635

23. pyruvate dehydrogenase (dihydrolipoamide dehydrogenase)
   dihydrolipoamide + NAD+ → H+ + lipoamide + NADH  (cytosol)
   Genes: 657310.3.peg.1739 or 657310.3.peg.2636 or 657310.3.peg.83

24. Pyruvate,phosphate dikinase., EC 2.7.9.1
   ATP + phosphate + pyruvate → AMP + H+ + Phosphoenolpyruvate + Diphosphate  (cytosol)
   Genes: 657310.3.peg.2282

25. fructose-1-phosphate kinase, EC 2.7.1.56
   ATP + D-Fructose 1-phosphate → ADP + D-Fructose 1,6-bisphosphate + H+  (cytosol)
   Genes: 657310.3.peg.1617 or 657310.3.peg.1664

26. ATPD-glucose 6-phosphotransferase
   ATP + beta D-glucose → ADP + beta-D-glucose 6-phosphate + H+  (cytosol)
   Genes: 657310.3.peg.1097

27. Phosphofructokinase, EC 2.7.1.11, 2.7.1.144, 2.7.1.56
   ATP + D-Tagatose 6-phosphate → ADP + H+ + D-Tagatose 1,6-biphosphate  (cytosol)
   Genes: 657310.3.peg.1617 or 657310.3.peg.1664 or 657310.3.peg.2304 or (657310.3.peg.241 and 657310.3.peg.242)

28. Phosphoglycerate Mutase, EC 5.4.2.1, 5.4.2.11, 5.4.2.12
   D-Glycerate 2-phosphate ⇌ 3-Phospho-D-glycerate  (cytosol)
   Genes: 657310.3.peg.767

Genes: 657310.3.peg.1875, 657310.3.peg.1895, 657310.3.peg.1896, 657310.3.peg.1991, 657310.3.peg.2510, 657310.3.peg.2511, 657310.3.peg.2614, 657310.3.peg.2730, 657310.3.peg.2864, 657310.3.peg.603, 657310.3.peg.887, 657310.3.peg.1395, 657310.3.peg.57, 657310.3.peg.967, 657310.3.peg.313, 657310.3.peg.2399, 657310.3.peg.2763, 657310.3.peg.1617, 657310.3.peg.1664, 657310.3.peg.1342, 657310.3.peg.1799, 657310.3.peg.2788, 657310.3.peg.316, 657310.3.peg.1097, 657310.3.peg.1715, 657310.3.peg.824, 657310.3.peg.2635, 657310.3.peg.1739, 657310.3.peg.2636, 657310.3.peg.83, 657310.3.peg.2304, 657310.3.peg.241, 657310.3.peg.242, 657310.3.peg.315, 657310.3.peg.767, 657310.3.peg.1341, 657310.3.peg.2138, 657310.3.peg.2282, 657310.3.peg.2305, 657310.3.peg.314, 657310.3.peg.595